Biosynthesis of cofactors - Chlamydia trachomatis D/UW-3/CX
KEGG pathway ctr01240
Organism: Chlamydia trachomatis D/UW-3/CX (Prokaryotes > Bacteria > Chlamydiota > Chlamydia)
The steps and any description are KEGG's general ones. This genome's genes are matched to them by orthology.
Class: Pathway map

Heme biosynthesis, plants and bacteria, glutamate => heme (module M00121, complete in this genome)
Step 1: L-Glutamate => L-Glutamyl-tRNA(Glu). tRNA(Glu) + L-Glutamate + ATP <=> L-Glutamyl-tRNA(Glu) + Diphosphate + AMP (R05578, EC 6.1.1.17). Catalysed by glutamyl-tRNA synthetase: gltX (CT_445).
Step 2: L-Glutamyl-tRNA(Glu) => (S)-4-Amino-5-oxopentanoate. L-Glutamyl-tRNA(Glu) + NADPH + H+ <=> (S)-4-Amino-5-oxopentanoate + tRNA(Glu) + NADP+ (R04109, EC 1.2.1.70). Catalysed by glutamyl-tRNA reductase: hemA (CT_662).
Step 3: (S)-4-Amino-5-oxopentanoate => 5-Aminolevulinate. 5-Aminolevulinate <=> (S)-4-Amino-5-oxopentanoate (R02272, EC 5.4.3.8). Catalysed by glutamate-1-semialdehyde 2,1-aminomutase: hemL (CT_210).
Step 4: 5-Aminolevulinate => Porphobilinogen. 2 5-Aminolevulinate <=> Porphobilinogen + 2 H2O (R00036, EC 4.2.1.24). Catalysed by porphobilinogen synthase: hemB (CT_633).
Step 5: Porphobilinogen => Hydroxymethylbilane. 4 Porphobilinogen + H2O <=> Hydroxymethylbilane + 4 Ammonia (R00084, EC 2.5.1.61). Catalysed by hydroxymethylbilane synthase: hemC (CT_299).
Step 6: Hydroxymethylbilane => Uroporphyrinogen III. Hydroxymethylbilane <=> Uroporphyrinogen III + H2O (R03165, EC 4.2.1.75). Catalysed by uroporphyrinogen-III synthase: CT_433.
Step 7: Uroporphyrinogen III => Coproporphyrinogen III. Uroporphyrinogen III <=> Coproporphyrinogen III + 4 CO2 (R03197, EC 4.1.1.37). Catalysed by uroporphyrinogen decarboxylase: hemE (CT_747).
Step 8: Coproporphyrinogen III => Protoporphyrinogen IX. Coproporphyrinogen III + 2 S-Adenosyl-L-methionine <=> Protoporphyrinogen IX + 2 CO2 + 2 L-Methionine + 2 5'-Deoxyadenosine (R06895, EC 1.3.98.3). Catalysed by oxygen-independent coproporphyrinogen III oxidase: hemN_2 (CT_746).
Step 9: Protoporphyrinogen IX => Protoporphyrin. Protoporphyrinogen IX + 3 Oxygen <=> Protoporphyrin + 3 Hydrogen peroxide (R03222, EC 1.3.3.4). Catalysed by protoporphyrinogen/coproporphyrinogen III oxidase: hemG (CT_745).
Step 10: Protoporphyrin => Heme. Protoporphyrin + Fe2+ <=> Heme + 2 H+ (R00310, EC 4.98.1.1). Catalysed by protoporphyrin/coproporphyrin ferrochelatase: hemZ (CT_485).

Tetrahydrofolate biosynthesis, mediated by ribA and trpF, GTP => THF (module M00840, complete in this genome)
Step 1: GTP => 2,5-Diamino-6-(5-phospho-D-ribosylamino)pyrimidin-4(3H)-one. GTP + 4 H2O <=> Formate + 2,5-Diamino-6-(5-phospho-D-ribosylamino)pyrimidin-4(3H)-one + 2 Orthophosphate (R00425, EC 3.5.4.25). Catalysed by 3,4-dihydroxy 2-butanone 4-phosphate synthase / GTP cyclohydrolase II: ribA_ribB (CT_731).
Step 2: 2,5-Diamino-6-(5-phospho-D-ribosylamino)pyrimidin-4(3H)-one => Dihydroneopterin phosphate. 2,5-Diamino-6-(5-phospho-D-ribosylamino)pyrimidin-4(3H)-one <=> Dihydroneopterin phosphate + H2O (R11072, EC 4.2.1.160). Catalysed by 2,5-diamino-6-(5-phospho-D-ribosylamino)pyrimidin-4(3H)-one isomerase/dehydratase: trpC (CT_327).
Step 3: Dihydroneopterin phosphate => 7,8-Dihydroneopterin. Reaction R04621. No gene is listed for this step.
Step 4: 7,8-Dihydroneopterin => 6-(Hydroxymethyl)-7,8-dihydropterin. 7,8-Dihydroneopterin <=> Glycolaldehyde + 6-(Hydroxymethyl)-7,8-dihydropterin (R03504, EC 4.1.2.25). Catalysed by 7,8-dihydroneopterin aldolase/epimerase/oxygenase: folX (CT_614).
Step 5: 6-(Hydroxymethyl)-7,8-dihydropterin => 6-Hydroxymethyl-7,8-dihydropterin diphosphate. ATP + 6-(Hydroxymethyl)-7,8-dihydropterin <=> AMP + 6-Hydroxymethyl-7,8-dihydropterin diphosphate (R03503, EC 2.7.6.3). Catalysed by 2-amino-4-hydroxy-6-hydroxymethyldihydropteridine diphosphokinase / dihydropteroate synthase: folP (CT_613).
Step 6: From the product of step 4: 6-(Hydroxymethyl)-7,8-dihydropterin => Dihydropteroate. 6-(Hydroxymethyl)-7,8-dihydropterin + 4-Aminobenzoate <=> Dihydropteroate + H2O (R03066, EC 2.5.1.15). Catalysed by 2-amino-4-hydroxy-6-hydroxymethyldihydropteridine diphosphokinase / dihydropteroate synthase: folP.
Step 7: From the product of step 5: 6-Hydroxymethyl-7,8-dihydropterin diphosphate => Dihydropteroate. 6-Hydroxymethyl-7,8-dihydropterin diphosphate + 4-Aminobenzoate <=> Diphosphate + Dihydropteroate (R03067, EC 2.5.1.15). Catalysed by 2-amino-4-hydroxy-6-hydroxymethyldihydropteridine diphosphokinase / dihydropteroate synthase: folP.
Step 8: Dihydropteroate => Dihydrofolate. ATP + Dihydropteroate + L-Glutamate <=> ADP + Orthophosphate + Dihydrofolate (R02237, EC 6.3.2.12, 6.3.2.17). Catalysed by dihydrofolate synthase / folylpolyglutamate synthase: CT_611.
Step 9: Dihydrofolate <=> Tetrahydrofolate. Tetrahydrofolate + NAD+ <=> Dihydrofolate + NADH + H+ (R00936, EC 1.5.1.3). Catalysed by dihydrofolate reductase: folA (CT_612). Alternatively: Tetrahydrofolate + NADP+ <=> Dihydrofolate + NADPH + H+ (R00939, EC 1.5.1.3). Catalysed by dihydrofolate reductase: folA.

Pyrimidine ribonucleotide biosynthesis, UMP => UDP/UTP,CDP/CTP (module M00052, complete in this genome)
Step 1: UMP <=> UDP. ATP + UMP <=> ADP + UDP (R00158, EC 2.7.4.22). Catalysed by uridylate kinase: pyrH (CT_678).
Step 2: UDP <=> UTP. ATP + UDP <=> ADP + UTP (R00156, EC 2.7.4.6). Catalysed by nucleoside-diphosphate kinase: ndk (CT_500).
Step 3: UTP => CTP. ATP + UTP + Ammonia <=> ADP + Orthophosphate + CTP (R00571, EC 6.3.4.2). Catalysed by CTP synthase: pyrG (CT_183). Alternatively: ATP + UTP + L-Glutamine + H2O <=> ADP + Orthophosphate + CTP + L-Glutamate (R00573, EC 6.3.4.2). Catalysed by CTP synthase: pyrG.
Step 4: CTP <=> CDP. ATP + CDP <=> ADP + CTP (R00570, EC 2.7.4.6). Catalysed by nucleoside-diphosphate kinase: ndk.

Riboflavin biosynthesis, plants and bacteria, GTP => riboflavin/FMN/FAD (module M00125, partly present)
Step 1: GTP => 2,5-Diamino-6-(5-phospho-D-ribosylamino)pyrimidin-4(3H)-one. Reaction R00425 (ribA_ribB), as in step 1 of module M00840.
Step 2: 2,5-Diamino-6-(5-phospho-D-ribosylamino)pyrimidin-4(3H)-one => 5-Amino-6-(5'-phosphoribosylamino)uracil. 2,5-Diamino-6-(5-phospho-D-ribosylamino)pyrimidin-4(3H)-one + H2O <=> 5-Amino-6-(5'-phosphoribosylamino)uracil + Ammonia (R03459, EC 3.5.4.26). Catalysed by diaminohydroxyphosphoribosylaminopyrimidine deaminase / 5-amino-6-(5-phosphoribosylamino)uracil reductase: ribD (CT_730).
Step 3: 5-Amino-6-(5'-phosphoribosylamino)uracil => 5-Amino-6-(5'-phospho-D-ribitylamino)uracil. 5-Amino-6-(5'-phospho-D-ribitylamino)uracil + NADP+ <=> 5-Amino-6-(5'-phosphoribosylamino)uracil + NADPH + H+ (R03458, EC 1.1.1.193). Catalysed by diaminohydroxyphosphoribosylaminopyrimidine deaminase / 5-amino-6-(5-phosphoribosylamino)uracil reductase: ribD.
Step 4: 5-Amino-6-(5'-phospho-D-ribitylamino)uracil => 5-Amino-6-(1-D-ribitylamino)uracil. Reaction R07280. No gene is listed for this step.
Step 5: New starting compound: D-Ribulose 5-phosphate => L-3,4-Dihydroxybutan-2-one 4-phosphate. D-Ribulose 5-phosphate <=> L-3,4-Dihydroxybutan-2-one 4-phosphate + Formate (R07281, EC 4.1.99.12). Catalysed by 3,4-dihydroxy 2-butanone 4-phosphate synthase / GTP cyclohydrolase II: ribA_ribB.
Step 6: 5-Amino-6-(1-D-ribitylamino)uracil + L-3,4-Dihydroxybutan-2-one 4-phosphate => 6,7-Dimethyl-8-(D-ribityl)lumazine. 5-Amino-6-(1-D-ribitylamino)uracil + L-3,4-Dihydroxybutan-2-one 4-phosphate <=> 6,7-Dimethyl-8-(D-ribityl)lumazine + 2 H2O + Orthophosphate (R04457, EC 2.5.1.78). Catalysed by 6,7-dimethyl-8-ribityllumazine synthase: ribE (CT_732).
Step 7: 6,7-Dimethyl-8-(D-ribityl)lumazine => Riboflavin. 2 6,7-Dimethyl-8-(D-ribityl)lumazine <=> Riboflavin + 5-Amino-6-(1-D-ribitylamino)uracil (R00066, EC 2.5.1.9). Catalysed by riboflavin synthase: ribC (CT_405).
Step 8: Riboflavin => FMN. ATP + Riboflavin <=> ADP + FMN (R00549, EC 2.7.1.26). Catalysed by riboflavin kinase / FMN adenylyltransferase: ribF (CT_093).
Step 9: FMN => FAD. ATP + FMN <=> Diphosphate + FAD (R00161, EC 2.7.7.2). Catalysed by riboflavin kinase / FMN adenylyltransferase: ribF.

Pimeloyl-ACP biosynthesis, BioC-BioH pathway, malonyl-ACP => pimeloyl-ACP (module M00572, partly present)
Step 1: Malonyl-[acyl-carrier protein] => Malonyl-[acp] methyl ester. Reaction R09543. No gene is listed for this step.
Step 2: Malonyl-[acp] methyl ester => 3-Ketoglutaryl-[acp] methyl ester. Malonyl-[acp] methyl ester + Malonyl-[acyl-carrier protein] <=> 3-Ketoglutaryl-[acp] methyl ester + CO2 + Acyl-carrier protein (R10115, EC 2.3.1.179). Catalysed by 3-oxoacyl-[acyl-carrier-protein] synthase II: fabF (CT770), fabF (CT_770).
Step 3: 3-Ketoglutaryl-[acp] methyl ester => 3-Hydroxyglutaryl-[acp] methyl ester. 3-Ketoglutaryl-[acp] methyl ester + NADPH + H+ <=> 3-Hydroxyglutaryl-[acp] methyl ester + NADP+ (R10116, EC 1.1.1.100). Catalysed by 3-oxoacyl-[acyl-carrier protein] reductase: fabG (CT237), fabG (CT_237).
Step 4: 3-Hydroxyglutaryl-[acp] methyl ester => Enoylglutaryl-[acp] methyl ester. 3-Hydroxyglutaryl-[acp] methyl ester <=> Enoylglutaryl-[acp] methyl ester + H2O (R10117, EC 4.2.1.59). Catalysed by 3-hydroxyacyl-[acyl-carrier-protein] dehydratase: fabZ (CT532), fabZ (CT_532).
Step 5: Enoylglutaryl-[acp] methyl ester => Glutaryl-[acp] methyl ester. Enoylglutaryl-[acp] methyl ester + NADPH + H+ <=> Glutaryl-[acp] methyl ester + NADP+ (R10118, EC 1.3.1.10). Catalysed by enoyl-[acyl-carrier protein] reductase I: fabI (CT104), fabI (CT_104).
Step 6: Glutaryl-[acp] methyl ester => 3-Ketopimeloyl-[acp] methyl ester. Glutaryl-[acp] methyl ester + Malonyl-[acyl-carrier protein] <=> 3-Ketopimeloyl-[acp] methyl ester + CO2 + Acyl-carrier protein (R10119, EC 2.3.1.179). Catalysed by 3-oxoacyl-[acyl-carrier-protein] synthase II: fabF.
Step 7: 3-Ketopimeloyl-[acp] methyl ester => 3-Hydroxypimeloyl-[acp] methyl ester. 3-Ketopimeloyl-[acp] methyl ester + NADPH + H+ <=> 3-Hydroxypimeloyl-[acp] methyl ester + NADP+ (R10120, EC 1.1.1.100). Catalysed by 3-oxoacyl-[acyl-carrier protein] reductase: fabG.
Step 8: 3-Hydroxypimeloyl-[acp] methyl ester => Enoylpimeloyl-[acp] methyl ester. 3-Hydroxypimeloyl-[acp] methyl ester <=> Enoylpimeloyl-[acp] methyl ester + H2O (R10121, EC 4.2.1.59). Catalysed by 3-hydroxyacyl-[acyl-carrier-protein] dehydratase: fabZ.
Step 9: Enoylpimeloyl-[acp] methyl ester => Pimeloyl-[acyl-carrier protein] methyl ester. Enoylpimeloyl-[acp] methyl ester + NADPH + H+ <=> Pimeloyl-[acyl-carrier protein] methyl ester + NADP+ (R10122, EC 1.3.1.10). Catalysed by enoyl-[acyl-carrier protein] reductase I: fabI.
Step 10: Pimeloyl-[acyl-carrier protein] methyl ester => Pimeloyl-[acyl-carrier protein]. Reaction R09725. No gene is listed for this step.

Heme biosynthesis, bacteria, glutamyl-tRNA => coproporphyrin III => heme (module M00926, partly present)
Step 1: L-Glutamyl-tRNA(Glu) => (S)-4-Amino-5-oxopentanoate. Reaction R04109 (hemA), as in step 2 of module M00121.
Step 2: (S)-4-Amino-5-oxopentanoate => 5-Aminolevulinate. Reaction R02272 (hemL), as in step 3 of module M00121.
Step 3: 5-Aminolevulinate => Porphobilinogen. Reaction R00036 (hemB), as in step 4 of module M00121.
Step 4: Porphobilinogen => Hydroxymethylbilane. Reaction R00084 (hemC), as in step 5 of module M00121.
Step 5: Hydroxymethylbilane => Uroporphyrinogen III. Reaction R03165 (CT_433), as in step 6 of module M00121.
Step 6: Uroporphyrinogen III => Coproporphyrinogen III. Reaction R03197 (hemE), as in step 7 of module M00121.
Step 7: Coproporphyrinogen III => Coproporphyrin III. Coproporphyrinogen III + 3 Oxygen <=> Coproporphyrin III + 3 Hydrogen peroxide (R04178, EC 1.3.3.15). Catalysed by protoporphyrinogen/coproporphyrinogen III oxidase: hemG.
Step 8: Coproporphyrin III => Fe-coproporphyrin III. Fe-coproporphyrin III + 2 H+ <=> Coproporphyrin III + Fe2+ (R11329, EC 4.99.1.9). Catalysed by protoporphyrin/coproporphyrin ferrochelatase: hemZ.
Step 9: Fe-coproporphyrin III => Heme. Reaction R11522. No gene is listed for this step.

C1-unit interconversion, prokaryotes (module M00140, partly present)
Step 1: Tetrahydrofolate => 5,10-Methylenetetrahydrofolate. 5,10-Methylenetetrahydrofolate + Glycine + H2O <=> Tetrahydrofolate + L-Serine (R00945, EC 2.1.2.1). Catalysed by glycine hydroxymethyltransferase: glyA (CT_432).
Step 2: 5,10-Methylenetetrahydrofolate <=> 5,10-Methenyltetrahydrofolate. 5,10-Methylenetetrahydrofolate + NADP+ <=> 5,10-Methenyltetrahydrofolate + NADPH (R01220, EC 1.5.1.5). Catalysed by methylenetetrahydrofolate dehydrogenase (NADP+) / methenyltetrahydrofolate cyclohydrolase: folD (CT_078).
Step 3: 5,10-Methenyltetrahydrofolate <=> 10-Formyltetrahydrofolate. 5,10-Methenyltetrahydrofolate + H2O <=> 10-Formyltetrahydrofolate + H+ (R01655, EC 3.5.4.9). Catalysed by methylenetetrahydrofolate dehydrogenase (NADP+) / methenyltetrahydrofolate cyclohydrolase: folD.
Step 4: 10-Formyltetrahydrofolate => Tetrahydrofolate. Reaction R00943. No gene is listed for this step.

Adenine ribonucleotide biosynthesis, IMP => ADP,ATP (module M00049, partly present)
Step 1: IMP => N6-(1,2-Dicarboxyethyl)-AMP. Reaction R01135. No gene is listed for this step.
Step 2: N6-(1,2-Dicarboxyethyl)-AMP => AMP. Reaction R01083. No gene is listed for this step.
Step 3: AMP => ADP. ATP + AMP <=> 2 ADP (R00127, EC 2.7.4.3). Catalysed by adenylate kinase: adk (CT_128).
Step 4: ADP => ATP. ATP + NDP <=> ADP + Nucleoside triphosphate (R00331, EC 2.7.4.6). Catalysed by nucleoside-diphosphate kinase: ndk.

Lipoic acid biosynthesis, plants and bacteria, octanoyl-ACP => dihydrolipoyl-E2/H (module M00881, partly present)
Step 1: Octanoyl-[acp] => [Lipoyl-carrier protein E2]-N6-octanoyl-L-lysine. Reaction R12427. No gene is listed for this step.
Step 2: [Lipoyl-carrier protein E2]-N6-octanoyl-L-lysine => Enzyme N6-(dihydrolipoyl)lysine. [Lipoyl-carrier protein E2]-N6-octanoyl-L-lysine + [Fe-S] cluster scaffold protein carrying a [4Fe-4S]2+ cluster + 2 S-Adenosyl-L-methionine + 2 Reduced [2Fe-2S] ferredoxin + 8 H+ <=> Enzyme N6-(dihydrolipoyl)lysine + [Fe-S] cluster scaffold protein + 2 Hydrogen sulfide + 4 Fe2+ + 2 L-Methionine + 2 5'-Deoxyadenosine + 2 Oxidized [2Fe-2S] ferredoxin (R12423, EC 2.8.1.8). Catalysed by lipoyl synthase: lipA (CT_558).
Step 3: From the substrate of step 1: Octanoyl-[acp] => [Glycine cleavage system H]-N6-octanoyl-L-lysine. Reaction R12428. No gene is listed for this step.
Step 4: [Glycine cleavage system H]-N6-octanoyl-L-lysine => Dihydrolipoylprotein. [Glycine cleavage system H]-N6-octanoyl-L-lysine + [Fe-S] cluster scaffold protein carrying a [4Fe-4S]2+ cluster + 2 S-Adenosyl-L-methionine + 2 Reduced [2Fe-2S] ferredoxin + 8 H+ <=> Dihydrolipoylprotein + [Fe-S] cluster scaffold protein + 2 Hydrogen sulfide + 4 Fe2+ + 2 L-Methionine + 2 5'-Deoxyadenosine + 2 Oxidized [2Fe-2S] ferredoxin (R12424, EC 2.8.1.8). Catalysed by lipoyl synthase: lipA.

Further reactions
Demethylmenaquinol => Menaquinol. Demethylmenaquinol + S-Adenosyl-L-methionine <=> Menaquinol + S-Adenosyl-L-homocysteine (R09736, EC 2.1.1.163). Catalysed by demethylmenaquinone methyltransferase / 2-methoxy-6-polyprenyl-1,4-benzoquinol methylase: ubiE (CT_428).
4-Hydroxybenzoate + all-trans-Polyprenyl diphosphate => 4-Hydroxy-3-polyprenylbenzoate. all-trans-Polyprenyl diphosphate + 4-Hydroxybenzoate <=> 4-Hydroxy-3-polyprenylbenzoate + Diphosphate (R05000, EC 2.5.1.39). Catalysed by 4-hydroxybenzoate polyprenyltransferase: ubiA (CT_219).
4-Hydroxy-3-polyprenylbenzoate => 2-Polyprenylphenol. 2-Polyprenylphenol + CO2 <=> 4-Hydroxy-3-polyprenylbenzoate (R04985, EC 4.1.1.98). Catalysed by flavin prenyltransferase: ubiX (CT_220).
2-Methoxy-6-all-trans-polyprenyl-1,4-benzoquinol => 5-Methoxy-2-methyl-3-(all-trans-polyprenyl)benzene-1,4-diol. S-Adenosyl-L-methionine + 2-Methoxy-6-all-trans-polyprenyl-1,4-benzoquinol <=> S-Adenosyl-L-homocysteine + 5-Methoxy-2-methyl-3-(all-trans-polyprenyl)benzene-1,4-diol (R09737, EC 2.1.1.201). Catalysed by demethylmenaquinone methyltransferase / 2-methoxy-6-polyprenyl-1,4-benzoquinol methylase: ubiE.
Pimeloyl-[acyl-carrier protein] => 8-Amino-7-oxononanoate. Pimeloyl-[acyl-carrier protein] + L-Alanine <=> 8-Amino-7-oxononanoate + Acyl-carrier protein + CO2 (R10124, EC 2.3.1.47). Catalysed by 8-amino-7-oxononanoate synthase: bioF (CT777), bioF (CT_777).
Pimeloyl-CoA => 8-Amino-7-oxononanoate. Pimeloyl-CoA + L-Alanine <=> 8-Amino-7-oxononanoate + CoA + CO2 (R03210, EC 2.3.1.47). Catalysed by 8-amino-7-oxononanoate synthase: bioF.
3-[(1-Carboxyvinyl)oxy]benzoate => 6-Amino-6-deoxyfutalosine. S-Adenosyl-L-methionine + 3-[(1-Carboxyvinyl)oxy]benzoate + H2O <=> 6-Amino-6-deoxyfutalosine + L-Methionine + HCO3- (R10667, EC 2.5.1.120). Catalysed by aminodeoxyfutalosine synthase: CT_426.
Dehypoxanthine futalosine => Cyclic dehypoxanthine futalosine. Dehypoxanthine futalosine + S-Adenosyl-L-methionine <=> Cyclic dehypoxanthine futalosine + 5'-Deoxyadenosine + L-Methionine (R08588, EC 1.21.98.1). Catalysed by cyclic dehypoxanthinyl futalosine synthase: CT_767.
Dephospho-CoA => CoA. ATP + Dephospho-CoA <=> ADP + CoA (R00130, EC 2.7.1.24). Catalysed by dephospho-CoA kinase: yacE (CT_492).
Dihydrofolate <=> Folate. Dihydrofolate + NAD+ <=> Folate + NADH + H+ (R02235, EC 1.5.1.3). Catalysed by dihydrofolate reductase: folA.
Folate => Tetrahydrofolate. Tetrahydrofolate + 2 NAD+ <=> Folate + 2 NADH + 2 H+ (R00937, EC 1.5.1.3). Catalysed by dihydrofolate reductase: folA.
Tetrahydrofolate <=> THF-L-glutamate. ATP + Tetrahydrofolate + L-Glutamate <=> ADP + Orthophosphate + THF-L-glutamate (R00942, EC 6.3.2.17). Catalysed by dihydrofolate synthase / folylpolyglutamate synthase: CT_611.
Folate => Tetrahydrofolate. Tetrahydrofolate + 2 NADP+ <=> Folate + 2 NADPH + 2 H+ (R00940, EC 1.5.1.3). Catalysed by dihydrofolate reductase: folA.
Dihydrofolate <=> Folate. Dihydrofolate + NADP+ <=> Folate + NADPH + H+ (R02236, EC 1.5.1.3). Catalysed by dihydrofolate reductase: folA.
Enzyme N6-(dihydrolipoyl)lysine <=> Enzyme N6-(lipoyl)lysine. Enzyme N6-(dihydrolipoyl)lysine + NAD+ <=> Enzyme N6-(lipoyl)lysine + NADH + H+ (R07618, EC 1.8.1.4). Catalysed by dihydrolipoyl dehydrogenase: lpdA (CT_557).
L-Cysteine => [Enzyme]-S-sulfanylcysteine. [Enzyme]-cysteine + L-Cysteine <=> [Enzyme]-S-sulfanylcysteine + L-Alanine (R07460, EC 2.8.1.7). Catalysed by cysteine desulfurase: yhfO (CT_258), yfhO_2 (CT_721).
Octanoic acid => [Lipoyl-carrier protein E2]-N6-octanoyl-L-lysine. ATP + Octanoic acid + Lipoyl-carrier protein E2 <=> [Lipoyl-carrier protein E2]-N6-octanoyl-L-lysine + AMP + Diphosphate (R12429, EC 6.3.1.20). Catalysed by lipoate---protein ligase: lplA_1 (CT_285), lplA_2 (CT_499).
7,8-Dihydrobiopterin => Tetrahydrobiopterin. Tetrahydrobiopterin + NADP+ <=> 7,8-Dihydrobiopterin + NADPH + H+ (R11765, EC 1.5.1.3). Catalysed by dihydrofolate reductase: folA.
THF-polyglutamate <=> THF-polyglutamate. ATP + THF-polyglutamate(n) + L-Glutamate <=> ADP + Orthophosphate + THF-polyglutamate(n+1) (R04241, EC 6.3.2.17). Catalysed by dihydrofolate synthase / folylpolyglutamate synthase: CT_611.

Modules complete in this genome
Pyrimidine ribonucleotide biosynthesis, UMP => UDP/UTP,CDP/CTP (M00052)
Heme biosynthesis, plants and bacteria, glutamate => heme (M00121)
Tetrahydrofolate biosynthesis, mediated by ribA and trpF, GTP => THF (M00840)
